EMBL GEMs Microvirga massiliensis JC119: Lysine biosynthesis
Organism: Microvirga massiliensis JC119
3 reactions and 2 genes.
The model file names no subsystems; reactions are grouped by the subsystem or pathway that their identifiers have in BiGG, VMH, KEGG or MetaCyc, so a group may be only a fragment of its pathway.

1. L-2,3,4,5-tetrahydrodipicolinate N2-acetyltransferase (THPAT), EC 2.3.1.89
   Acetyl-CoA + H2O + 2,3,4,5-Tetrahydrodipicolinate → CoA + N-Acetyl-L-2-amino-6-oxopimelate  (cytosol)
   Genes: WP_046865772.1

2. E N-acetyl-L,L-diaminopimelate aminotransferase (ADAPAT), EC 2.6.1.-
   L-Glutamate + N-Acetyl-L-2-amino-6-oxopimelate ⇌ 2-Oxoglutarate + N6-Acetyl-LL-2,6-diaminoheptanedioate  (cytosol)
   Genes: WP_046865537.1

3. N-acetyl-L,L-diaminopimelate deacetylase (DAPDA), EC 3.5.1.47
   H2O + N6-Acetyl-LL-2,6-diaminoheptanedioate ⇌ LL-2,6-Diaminoheptanedioate + Acetate  (cytosol)

Genes: WP_046865537.1, WP_046865772.1